B_wexlerae (DriesClose/Validation-PaRMMoSaHN): L-rhamnose degradation I
Organism: an organism or community that the file does not name
4 reactions and 2 genes.

- ATP + L-Lyxulose => H+ + ADP + L-Xylulose 1-phosphate in the cytosol. ATP:L-xylulose 1-phosphotransferase (EC 2.7.1.5), encoded by KMAKEL_02345.
- L-Xylulose 1-phosphate <=> Glycerone-phosphate + Glycolaldehyde in the cytosol. L-xylulose 1-phosphate glycolaldehyde-lyase (glycerone-phosphate-forming) (EC 4.1.2.19), encoded by KMAKEL_07630.
- L-Rhamnulose 1-phosphate <=> Glycerone-phosphate + L-Lactaldehyde in the cytosol. L-Rhamnulose-1-phosphate lactaldehyde-lyase (EC 4.1.2.19), encoded by KMAKEL_07630.
- ATP + L-Rhamnulose => H+ + ADP + L-Rhamnulose 1-phosphate in the cytosol. ATP:L-rhamnulose 1-phosphotransferase (EC 2.7.1.5), encoded by KMAKEL_02345.

Genes: KMAKEL_07630, KMAKEL_02345